One subsystem of EMBL GEMs Arcobacter butzleri RM4018, a genome-scale metabolic model of Arcobacter butzleri RM4018: 114 reactions and 10 genes.
The model file names no subsystems; reactions are grouped by the subsystem or pathway that their identifiers have in BiGG, VMH, KEGG or MetaCyc, so a group may be only a fragment of its pathway.

- 2-Acyl-sn-glycero-3-phosphoethanolamine (n-C16:0) + ATP + Hexadecanoate (n-C16:0) → AMP + Phosphatidylethanolamine (dihexadecanoyl, n-C16:0) + Diphosphate in the cytosol. 2-acyl-glycerophospho-ethanolamine acyltransferase (n-C16:0) (EC 2.3.1.40), encoded by ABU_RS00970 [WP_012012071_1].
- 2-Acyl-sn-glycero-3-phosphoethanolamine (n-C18:0) + ATP + Octadecanoate (n-C18:0) → AMP + Phosphatidylethanolamine (dioctadecanoyl, n-C18:0) + Diphosphate in the cytosol. 2-acyl-glycerophospho-ethanolamine acyltransferase (n-C18:0) (EC 2.3.1.40), encoded by ABU_RS00970 [WP_012012071_1].
- 2-Acyl-sn-glycero-3-phosphoethanolamine (n-C18:1) + ATP + Octadecenoate (n-C18:1) → AMP + Phosphatidylethanolamine (dioctadec-11-enoyl, n-C18:1) + Diphosphate in the cytosol. 2-acyl-glycerophospho-ethanolamine acyltransferase (n-C18:1), encoded by ABU_RS00970 [WP_012012071_1].
- 2-Acyl-sn-glycero-3-phosphoglycerol (n-C16:0) + ATP + Hexadecanoate (n-C16:0) → AMP + Phosphatidylglycerol (dihexadecanoyl, n-C16:0) + Diphosphate in the cytosol. 2-acyl-glycerophospho-glycerol acyltransferase (n-C16:0), encoded by ABU_RS00970 [WP_012012071_1].
- 2-Acyl-sn-glycero-3-phosphoglycerol (n-C18:0) + ATP + Octadecanoate (n-C18:0) → AMP + Phosphatidylglycerol (dioctadecanoyl, n-C18:0) + Diphosphate in the cytosol. 2-acyl-glycerophospho-glycerol acyltransferase (n-C18:0), encoded by ABU_RS00970 [WP_012012071_1].
- 2-Acyl-sn-glycero-3-phosphoglycerol (n-C18:1) + ATP + Octadecenoate (n-C18:1) → AMP + Phosphatidylglycerol (dioctadec-11-enoyl, n-C18:1) + Diphosphate in the cytosol. 2-acyl-glycerophospho-glycerol acyltransferase (n-C18:1), encoded by ABU_RS00970 [WP_012012071_1].
- Dodecanoyl-ACP (n-C12:0ACP) + H+ + Phosphate → Acyl carrier protein + Dodecanoly-phosphate (n-C12:0) in the cytosol. Acyl-(acyl carrier protein):phosphate acyltransferase (C12:0), encoded by plsX [WP_004510350_1].
- Dodecanoly-phosphate (n-C12:0) + Glycerol 3-phosphate → 1-dodecanoyl-sn-glycerol 3-phosphate + H+ + Phosphate in the cytosol. Acyl-phosphate:glycerol-3-phosphate acyltransferase (C12:0), encoded by plsY [WP_012147920_1].
- 1-dodecanoyl-sn-glycerol 3-phosphate + Dodecanoyl-ACP (n-C12:0ACP) → Acyl carrier protein + 1,2-didodecanoyl-sn-glycerol 3-phosphate in the cytosol. 1-tetradecanoyl-sn-glycerol 3-phosphate O-acyltransferase (n-C12:0) (EC 2.3.1.51), encoded by ABU_RS00965 [WP_012012070_1].
- CTP + H+ + 1,2-didodecanoyl-sn-glycerol 3-phosphate → CDP-1,2-didodecanoylglycerol + Diphosphate in the cytosol. CDP-diacylglycerol synthetase (n-C12:0) (EC 2.7.7.41), encoded by ABU_RS10170 [WP_004510924_1] or ABU_RS00960 [WP_012012069_1].
- CDP-1,2-didodecanoylglycerol + L-Serine → CMP + H+ + Phosphatidylserine (didodecanoyl, n-C12:0) in the cytosol. Phosphatidylserine syntase (n-C12:0) (EC 2.7.8.8), no gene assigned.
- H+ + Phosphatidylserine (didodecanoyl, n-C12:0) → CO2 + Phosphatidylethanolamine (didodecanoyl, n-C12:0) in the cytosol. Phosphatidylserine decarboxylase (n-C12:0) (EC 4.1.1.65), no gene assigned.
- H2O + 1,2-didodecanoyl-sn-glycerol 3-phosphate → 1,2-Diacyl-sn-glycerol (didodecanoyl, n-C12:0) + Phosphate in the cytosol. Phosphatidate phosphatase (n-C12:0), no gene assigned.
- 1,2-Diacyl-sn-glycerol (didodecanoyl, n-C12:0) + ATP → ADP + H+ + 1,2-didodecanoyl-sn-glycerol 3-phosphate in the cytosol. Diacylglycerol kinase (n-C12:0), encoded by ABU_RS09095 [WP_012147775_1].
- H+ + Myristoyl-ACP (n-C14:0ACP) + Phosphate → Acyl carrier protein + Tetradecanoyl-phosphate (n-C14:0) in the cytosol. Acyl-(acyl carrier protein):phosphate acyltransferase (C14:0), encoded by plsX [WP_004510350_1].
- Glycerol 3-phosphate + Tetradecanoyl-phosphate (n-C14:0) → 1-tetradecanoyl-sn-glycerol 3-phosphate + H+ + Phosphate in the cytosol. Acyl-phosphate:glycerol-3-phosphate acyltransferase (C14:0), encoded by plsY [WP_012147920_1].
- 1-tetradecanoyl-sn-glycerol 3-phosphate + Myristoyl-ACP (n-C14:0ACP) → Acyl carrier protein + 1,2-ditetradecanoyl-sn-glycerol 3-phosphate in the cytosol. 1-tetradecanoyl-sn-glycerol 3-phosphate O-acyltransferase (n-C14:0) (EC 2.3.1.51), encoded by ABU_RS00965 [WP_012012070_1].
- CTP + H+ + 1,2-ditetradecanoyl-sn-glycerol 3-phosphate → CDP-1,2-ditetradecanoylglycerol + Diphosphate in the cytosol. CDP-diacylglycerol synthetase (n-C14:0) (EC 2.7.7.41), encoded by ABU_RS10170 [WP_004510924_1] or ABU_RS00960 [WP_012012069_1].
- CDP-1,2-ditetradecanoylglycerol + Glycerol 3-phosphate → CMP + H+ + Phosphatidylglycerophosphate (ditetradecanoyl, n-C14:0) in the cytosol. Phosphatidylglycerol synthase (n-C14:0), no gene assigned.
- H2O + 1,2-ditetradecanoyl-sn-glycerol 3-phosphate → 1,2-Diacyl-sn-glycerol (ditetradecanoyl, n-C14:0) + Phosphate in the cytosol. Phosphatidate phosphatase (n-C14:0), no gene assigned.
- 1,2-Diacyl-sn-glycerol (ditetradecanoyl, n-C14:0) + ATP → ADP + H+ + 1,2-ditetradecanoyl-sn-glycerol 3-phosphate in the cytosol. Diacylglycerol kinase (n-C14:0), encoded by ABU_RS09095 [WP_012147775_1].
- H+ + Phosphate + Cis-tetradec-7-enoyl-[acyl-carrier protein] (n-C14:1) → Acyl carrier protein + Tetradecanoyl-phosphate (n-C14:1) in the cytosol. Acyl-(acyl carrier protein):phosphate acyltransferase (C14:1), encoded by plsX [WP_004510350_1].
- Glycerol 3-phosphate + Tetradecanoyl-phosphate (n-C14:1) → 1-tetradec-7-enoyl-sn-glycerol 3-phosphate + H+ + Phosphate in the cytosol. Acyl-phosphate:glycerol-3-phosphate acyltransferase (C14:1), encoded by plsY [WP_012147920_1].
- 1-tetradec-7-enoyl-sn-glycerol 3-phosphate + Cis-tetradec-7-enoyl-[acyl-carrier protein] (n-C14:1) → Acyl carrier protein + 1,2-ditetradec-7-enoyl-sn-glycerol 3-phosphate in the cytosol. 1-tetradec-7-enoyl-sn-glycerol 3-phosphate O-acyltransferase (n-C14:1) (EC 2.3.1.51), no gene assigned.
- CTP + H+ + 1,2-ditetradec-7-enoyl-sn-glycerol 3-phosphate → CDP-1,2-ditetradec-7-enoylglycerol + Diphosphate in the cytosol. CDP-diacylglycerol synthetase (n-C14:1) (EC 2.7.7.41), encoded by ABU_RS00960 [WP_012012069_1].
- CDP-1,2-ditetradec-7-enoylglycerol + H2O → CMP + 2 H+ + 1,2-ditetradec-7-enoyl-sn-glycerol 3-phosphate in the cytosol. CDP-Diacylglycerol pyrophostatase (n-C14:1) (EC 3.6.1.26), no gene assigned.
- H2O + 1,2-ditetradec-7-enoyl-sn-glycerol 3-phosphate → 1,2-Diacyl-sn-glycerol (ditetradec-7-enoyl, n-C14:1) + Phosphate in the cytosol. Phosphatidate phosphatase (n-C14:1), no gene assigned.
- 1,2-Diacyl-sn-glycerol (ditetradec-7-enoyl, n-C14:1) + ATP → ADP + H+ + 1,2-ditetradec-7-enoyl-sn-glycerol 3-phosphate in the cytosol. Diacylglycerol kinase (n-C14:1), encoded by ABU_RS09095 [WP_012147775_1].
- H+ + Palmitoyl-ACP (n-C16:0ACP) + Phosphate → Acyl carrier protein + Hexadecanoyl-phosphate (n-C16:0) in the cytosol. Acyl-(acyl carrier protein):phosphate acyltransferase (C16:0), encoded by plsX [WP_004510350_1].
- Glycerol 3-phosphate + Hexadecanoyl-phosphate (n-C16:0) → 1-hexadecanoyl-sn-glycerol 3-phosphate + H+ + Phosphate in the cytosol. Acyl-phosphate:glycerol-3-phosphate acyltransferase (C16:0), encoded by plsY [WP_012147920_1].
- 1-hexadecanoyl-sn-glycerol 3-phosphate + Palmitoyl-ACP (n-C16:0ACP) → Acyl carrier protein + 1,2-dihexadecanoyl-sn-glycerol 3-phosphate in the cytosol. 1-hexadecanoyl-sn-glycerol 3-phosphate O-acyltransferase (n-C16:0) (EC 2.3.1.51), encoded by ABU_RS00965 [WP_012012070_1].
- CTP + H+ + 1,2-dihexadecanoyl-sn-glycerol 3-phosphate → CDP-1,2-dihexadecanoylglycerol + Diphosphate in the cytosol. CDP-diacylglycerol synthetase (n-C16:0) (EC 2.7.7.41), encoded by ABU_RS10170 [WP_004510924_1] or ABU_RS00960 [WP_012012069_1].
- CDP-1,2-dihexadecanoylglycerol + Glycerol 3-phosphate → CMP + H+ + Phosphatidylglycerophosphate (dihexadecanoyl, n-C16:0) in the cytosol. Phosphatidylglycerol synthase (n-C16:0) (EC 2.7.8.5), no gene assigned.
- H2O + 1,2-dihexadecanoyl-sn-glycerol 3-phosphate → 1,2-Diacyl-sn-glycerol (dihexadecanoyl, n-C16:0) + Phosphate in the cytosol. Phosphatidate phosphatase (n-C16:0) (EC 3.1.3.4), no gene assigned.
- 1,2-Diacyl-sn-glycerol (dihexadecanoyl, n-C16:0) + ATP → ADP + H+ + 1,2-dihexadecanoyl-sn-glycerol 3-phosphate in the cytosol. Diacylglycerol kinase (n-C16:0) (EC 2.7.1.107), encoded by ABU_RS09095 [WP_012147775_1].
- H+ + Cis-hexadec-9-enoyl-[acyl-carrier protein] (n-C16:1) + Phosphate → Acyl carrier protein + Hexadecanoyl-phosphate (n-C16:1) in the cytosol. Acyl-(acyl carrier protein):phosphate acyltransferase (C16:1), encoded by plsX [WP_004510350_1].
- Glycerol 3-phosphate + Hexadecanoyl-phosphate (n-C16:1) → 1-hexadec-9-enoyl-sn-glycerol 3-phosphate + H+ + Phosphate in the cytosol. Acyl-phosphate:glycerol-3-phosphate acyltransferase (C16:1), encoded by plsY [WP_012147920_1].
- 1-hexadec-9-enoyl-sn-glycerol 3-phosphate + Cis-hexadec-9-enoyl-[acyl-carrier protein] (n-C16:1) → Acyl carrier protein + 1,2-dihexadec-9-enoyl-sn-glycerol 3-phosphate in the cytosol. 1-hexadec-7-enoyl-sn-glycerol 3-phosphate O-acyltransferase (n-C16:1) (EC 2.3.1.51), encoded by ABU_RS00965 [WP_012012070_1].
- CTP + H+ + 1,2-dihexadec-9-enoyl-sn-glycerol 3-phosphate → CDP-1,2-dihexadec-9-enoylglycerol + Diphosphate in the cytosol. CDP-diacylglycerol synthetase (n-C16:1) (EC 2.7.7.41), encoded by ABU_RS10170 [WP_004510924_1] or ABU_RS00960 [WP_012012069_1].
- CDP-1,2-dihexadec-9-enoylglycerol + Glycerol 3-phosphate → CMP + H+ + Phosphatidylglycerophosphate (dihexadec-9-enoyl, n-C16:1) in the cytosol. Phosphatidylglycerol synthase (n-C16:1) (EC 2.7.8.5), no gene assigned.
- H2O + 1,2-dihexadec-9-enoyl-sn-glycerol 3-phosphate → 1,2-Diacyl-sn-glycerol (dihexadec-9-enoyl, n-C16:1) + Phosphate in the cytosol. Phosphatidate phosphatase (n-C16:1), no gene assigned.
- 1,2-Diacyl-sn-glycerol (dihexadec-9-enoyl, n-C16:1) + ATP → ADP + H+ + 1,2-dihexadec-9-enoyl-sn-glycerol 3-phosphate in the cytosol. Diacylglycerol kinase (n-C16:1), encoded by ABU_RS09095 [WP_012147775_1].
- H+ + Octadecanoyl-ACP (n-C18:0ACP) + Phosphate → Acyl carrier protein + Octadecanoyl-phosphate (n-C18:0) in the cytosol. Acyl-(acyl carrier protein):phosphate acyltransferase (C18:0), encoded by plsX [WP_004510350_1].
- Glycerol 3-phosphate + Octadecanoyl-phosphate (n-C18:0) → 1-octadecanoyl-sn-glycerol 3-phosphate + H+ + Phosphate in the cytosol. Acyl-phosphate:glycerol-3-phosphate acyltransferase (C18:0), encoded by plsY [WP_012147920_1].
- 1-octadecanoyl-sn-glycerol 3-phosphate + Octadecanoyl-ACP (n-C18:0ACP) → Acyl carrier protein + 1,2-dioctadecanoyl-sn-glycerol 3-phosphate in the cytosol. 1-octadecanoyl-sn-glycerol 3-phosphate O-acyltransferase (n-C18:0) (EC 2.3.1.51), encoded by ABU_RS00965 [WP_012012070_1].
- CTP + H+ + 1,2-dioctadecanoyl-sn-glycerol 3-phosphate → CDP-1,2-dioctadecanoylglycerol + Diphosphate in the cytosol. CDP-diacylglycerol synthetase (n-C18:0) (EC 2.7.7.41), encoded by ABU_RS10170 [WP_004510924_1] or ABU_RS00960 [WP_012012069_1].
- CDP-1,2-dioctadecanoylglycerol + Glycerol 3-phosphate → CMP + H+ + Phosphatidylglycerophosphate (dioctadecanoyl, n-C18:0) in the cytosol. Phosphatidylglycerol synthase (n-C18:0) (EC 2.7.8.5), no gene assigned.
- H2O + 1,2-dioctadecanoyl-sn-glycerol 3-phosphate → 1,2-Diacyl-sn-glycerol (dioctadecanoyl, n-C18:0) + Phosphate in the cytosol. Phosphatidate phosphatase (n-C18:0), no gene assigned.
- 1,2-Diacyl-sn-glycerol (dioctadecanoyl, n-C18:0) + ATP → ADP + H+ + 1,2-dioctadecanoyl-sn-glycerol 3-phosphate in the cytosol. Diacylglycerol kinase (n-C18:0), encoded by ABU_RS09095 [WP_012147775_1].
- H+ + Cis-octadec-11-enoyl-[acyl-carrier protein] (n-C18:1) + Phosphate → Acyl carrier protein + Octadecanoyl-phosphate (n-C18:1) in the cytosol. Acyl-(acyl carrier protein):phosphate acyltransferase (C18:1), encoded by plsX [WP_004510350_1].
- Glycerol 3-phosphate + Octadecanoyl-phosphate (n-C18:1) → 1-octadec-11-enoyl-sn-glycerol 3-phosphate + H+ + Phosphate in the cytosol. Acyl-phosphate:glycerol-3-phosphate acyltransferase (C18:1), encoded by plsY [WP_012147920_1].
- 1-octadec-11-enoyl-sn-glycerol 3-phosphate + Cis-octadec-11-enoyl-[acyl-carrier protein] (n-C18:1) → Acyl carrier protein + 1,2-dioctadec-11-enoyl-sn-glycerol 3-phosphate in the cytosol. 1-octadec-7-enoyl-sn-glycerol 3-phosphate O-acyltransferase (n-C18:1) (EC 2.3.1.51), encoded by ABU_RS00965 [WP_012012070_1].
- CTP + H+ + 1,2-dioctadec-11-enoyl-sn-glycerol 3-phosphate → CDP-1,2-dioctadec-11-enoylglycerol + Diphosphate in the cytosol. CDP-diacylglycerol synthetase (n-C18:1) (EC 2.7.7.41), encoded by ABU_RS10170 [WP_004510924_1] or ABU_RS00960 [WP_012012069_1].
- CDP-1,2-dioctadec-11-enoylglycerol + Glycerol 3-phosphate → CMP + H+ + Phosphatidylglycerophosphate (dioctadec-11-enoyl, n-C18:1) in the cytosol. Phosphatidylglycerol synthase (n-C18:1) (EC 2.7.8.5), no gene assigned.
- 2-dodecanoyl-sn-glycerol 3-phosphate + H2O → Dodecanoate (n-C12:0) + Glycerol 3-phosphate + 2 H+ in the cytosol. Lysophospholipase L2 (2-acylglycerophosphotidate, n-C12:0) (EC 3.1.1.5), no gene assigned.
- 2-Acyl-sn-glycero-3-phosphoethanolamine (n-C12:0) + ATP + Dodecanoate (n-C12:0) → AMP + Phosphatidylethanolamine (didodecanoyl, n-C12:0) + Diphosphate in the cytosol. 2-acyl-glycerophospho-ethanolamine acyltransferase (n-C12:0), encoded by ABU_RS00970 [WP_012012071_1].
- 2-Acyl-sn-glycero-3-phosphoglycerol (n-C12:0) + ATP + Dodecanoate (n-C12:0) → AMP + Phosphatidylglycerol (didodecanoyl, n-C12:0) + Diphosphate in the cytosol. 2-acyl-glycerophospho-glycerol acyltransferase (n-C12:0), encoded by ABU_RS00970 [WP_012012071_1].
- Dodecanoyl-ACP (n-C12:0ACP) + Glycerol 3-phosphate → 1-dodecanoyl-sn-glycerol 3-phosphate + Acyl carrier protein in the cytosol. Glycerol-3-phosphate acyltransferase (C12:0) (EC 2.3.1.15), encoded by plsX [WP_004510350_1].
- Glycerol 3-phosphate + Myristoyl-ACP (n-C14:0ACP) → 1-tetradecanoyl-sn-glycerol 3-phosphate + Acyl carrier protein in the cytosol. Glycerol-3-phosphate acyltransferase (C14:0) (EC 2.3.1.15), encoded by plsX [WP_004510350_1].
- Glycerol 3-phosphate + Palmitoyl-ACP (n-C16:0ACP) → 1-hexadecanoyl-sn-glycerol 3-phosphate + Acyl carrier protein in the cytosol. Glycerol-3-phosphate acyltransferase (C16:0) (EC 2.3.1.15), encoded by plsX [WP_004510350_1].
- Glycerol 3-phosphate + Cis-hexadec-9-enoyl-[acyl-carrier protein] (n-C16:1) → 1-hexadec-9-enoyl-sn-glycerol 3-phosphate + Acyl carrier protein in the cytosol. Glycerol-3-phosphate acyltransferase (C16:1) (EC 2.3.1.15), encoded by plsX [WP_004510350_1].
- Glycerol 3-phosphate + Octadecanoyl-ACP (n-C18:0ACP) → 1-octadecanoyl-sn-glycerol 3-phosphate + Acyl carrier protein in the cytosol. Glycerol-3-phosphate acyltransferase (C18:0) (EC 2.3.1.15), encoded by plsX [WP_004510350_1].
- Glycerol 3-phosphate + Cis-octadec-11-enoyl-[acyl-carrier protein] (n-C18:1) → 1-octadec-11-enoyl-sn-glycerol 3-phosphate + Acyl carrier protein in the cytosol. Glycerol-3-phosphate acyltransferase (C18:1) (EC 2.3.1.15), encoded by plsX [WP_004510350_1].
- Glycerol 3-phosphate + NAD+ ⇌ Dihydroxyacetone phosphate + H+ + NADH in the cytosol. Glycerol-3-phosphate dehydrogenase (NAD) (EC 1.1.1.94), encoded by lhgO [WP_004510721_1] or ABU_RS00145 [WP_012011947_1].
- 2-tetradecanoyl-sn-glycerol 3-phosphate + H2O → Glycerol 3-phosphate + 2 H+ + Tetradecanoate (n-C14:0) in the cytosol. Lysophospholipase L2 (2-acylglycerophosphotidate, n-C14:0) (EC 3.1.1.5), no gene assigned.
- 2-Acyl-sn-glycero-3-phosphoethanolamine (n-C14:0) + ATP + Tetradecanoate (n-C14:0) → AMP + Phosphatidylethanolamine (ditetradecanoyl, n-C14:0) + Diphosphate in the cytosol. 2-acyl-glycerophospho-ethanolamine acyltransferase (n-C14:0), encoded by ABU_RS00970 [WP_012012071_1].
- 2-Acyl-sn-glycero-3-phosphoglycerol (n-C14:0) + ATP + Tetradecanoate (n-C14:0) → AMP + Phosphatidylglycerol (ditetradecanoyl, n-C14:0) + Diphosphate in the cytosol. 2-acyl-glycerophospho-glycerol acyltransferase (n-C14:0), encoded by ABU_RS00970 [WP_012012071_1].
- 2-tetradec-7-enoyl-sn-glycerol 3-phosphate + H2O → Glycerol 3-phosphate + 2 H+ + Tetradecenoate (n-C14:1) in the cytosol. Lysophospholipase L2 (2-acylglycerophosphotidate, n-C14:1) (EC 3.1.1.5), no gene assigned.
- 2-Acyl-sn-glycero-3-phosphoethanolamine (n-C14:1) + ATP + Tetradecenoate (n-C14:1) → AMP + Phosphatidylethanolamine (ditetradec-7-enoyl, n-C14:1) + Diphosphate in the cytosol. 2-acyl-glycerophospho-ethanolamine acyltransferase (n-C14:1), encoded by ABU_RS00970 [WP_012012071_1].
- 2-Acyl-sn-glycero-3-phosphoglycerol (n-C14:1) + ATP + Tetradecenoate (n-C14:1) → AMP + Phosphatidylglycerol (ditetradec-7-enoyl, n-C14:1) + Diphosphate in the cytosol. 2-acyl-glycerophospho-glycerol acyltransferase (n-C14:1), encoded by ABU_RS00970 [WP_012012071_1].
- 2-hexadec-9-enoyl-sn-glycerol 3-phosphate + H2O → Glycerol 3-phosphate + 2 H+ + Hexadecenoate (n-C16:1) in the cytosol. Lysophospholipase L2 (2-acylglycerophosphotidate, n-C16:1), no gene assigned.
- 2-Acyl-sn-glycero-3-phosphoethanolamine (n-C16:1) + ATP + Hexadecenoate (n-C16:1) → AMP + Phosphatidylethanolamine (dihexadec-9enoyl, n-C16:1) + Diphosphate in the cytosol. 2-acyl-glycerophospho-ethanolamine acyltransferase (n-C16:1), encoded by ABU_RS00970 [WP_012012071_1].
- 2-Acyl-sn-glycero-3-phosphoglycerol (n-C16:1) + ATP + Hexadecenoate (n-C16:1) → AMP + Phosphatidylglycerol (dihexadec-9-enoyl, n-C16:1) + Diphosphate in the cytosol. 2-acyl-glycerophospho-glycerol acyltransferase (n-C16:1), encoded by ABU_RS00970 [WP_012012071_1].
- 2-Acyl-sn-glycero-3-phosphoethanolamine (n-C12:0) + H2O → Dodecanoate (n-C12:0) + Sn-Glycero-3-phosphoethanolamine + H+ in the cytosol. Lysophospholipase L2 (2-acylglycerophosphoethanolamine, n-C12:0), no gene assigned.
- Sn-Glycero-3-phosphoethanolamine + H2O → Ethanolamine + Glycerol 3-phosphate + H+ in the cytosol. Glycerophosphodiester phosphodiesterase (Glycerophosphoethanolamine) (EC 3.1.4.46), no gene assigned.
- H2O + Phosphatidylglycerophosphate (ditetradecanoyl, n-C14:0) → Phosphatidylglycerol (ditetradecanoyl, n-C14:0) + Phosphate in the periplasm. Phosphatidylglycerol phosphate phosphatase (periplasm, n-C14:0), no gene assigned.
- H2O + Phosphatidylglycerol (ditetradecanoyl, n-C14:0) → 2-Acyl-sn-glycero-3-phosphoglycerol (n-C14:0) + H+ + Tetradecanoate (n-C14:0) in the periplasm. Phospholipase A1 (phosphatidylglycerol, n-C14:0) (periplasm), encoded by ABU_RS04310 [WP_012012591_1].
- H2O + Phosphatidylglycerol (ditetradecanoyl, n-C14:0) → 1-Acyl-sn-glycero-3-phosphoglycerol (n-C14:0) + H+ + Tetradecanoate (n-C14:0) in the periplasm. Phospholipase A2 (phosphatidylglycerol, n-C14:0) (periplasm), encoded by ABU_RS04310 [WP_012012591_1].
- 1-Acyl-sn-glycero-3-phosphoglycerol (n-C14:0) + H2O → Glycerophosphoglycerol + H+ + Tetradecanoate (n-C14:0) in the periplasm. Lysophospholipase L1 (2-acylglycerophosphoglycerol, n-C14:0) (periplasm), no gene assigned.
- H2O + Phosphatidylglycerophosphate (dihexadecanoyl, n-C16:0) → Phosphatidylglycerol (dihexadecanoyl, n-C16:0) + Phosphate in the periplasm. Phosphatidylglycerol phosphate phosphatase (periplasm, n-C16:0) (EC 3.1.3.27), no gene assigned.
- H2O + Phosphatidylglycerol (dihexadecanoyl, n-C16:0) → 2-Acyl-sn-glycero-3-phosphoglycerol (n-C16:0) + H+ + Hexadecanoate (n-C16:0) in the periplasm. Phospholipase A1 (phosphatidylglycerol, n-C16:0) (periplasm), encoded by ABU_RS04310 [WP_012012591_1].
- H2O + Phosphatidylglycerol (dihexadecanoyl, n-C16:0) → 1-Acyl-sn-glycero-3-phosphoglycerol (n-C16:0) + H+ + Hexadecanoate (n-C16:0) in the periplasm. Phospholipase A2 (phosphatidylglycerol, n-C16:0) (periplasm), encoded by ABU_RS04310 [WP_012012591_1].
- 1-Acyl-sn-glycero-3-phosphoglycerol (n-C16:0) + H2O → Glycerophosphoglycerol + H+ + Hexadecanoate (n-C16:0) in the periplasm. Lysophospholipase L1 (2-acylglycerophosphoglycerol, n-C16:0) (periplasm), no gene assigned.
- H2O + Phosphatidylglycerophosphate (dihexadec-9-enoyl, n-C16:1) → Phosphatidylglycerol (dihexadec-9-enoyl, n-C16:1) + Phosphate in the periplasm. Phosphatidylglycerol phosphate phosphatase (periplasm, n-C16:1) (EC 3.1.3.27), no gene assigned.
- H2O + Phosphatidylglycerol (dihexadec-9-enoyl, n-C16:1) → 2-Acyl-sn-glycero-3-phosphoglycerol (n-C16:1) + H+ + Hexadecenoate (n-C16:1) in the periplasm. Phospholipase A1 (phosphatidylglycerol, n-C16:1) (periplasm), encoded by ABU_RS04310 [WP_012012591_1].
- H2O + Phosphatidylglycerol (dihexadec-9-enoyl, n-C16:1) → 1-Acyl-sn-glycero-3-phosphoglycerol (n-C16:1) + H+ + Hexadecenoate (n-C16:1) in the periplasm. Phospholipase A2 (phosphatidylglycerol, n-C16:1) (periplasm), encoded by ABU_RS04310 [WP_012012591_1].
- 1-Acyl-sn-glycero-3-phosphoglycerol (n-C16:1) + H2O → Glycerophosphoglycerol + H+ + Hexadecenoate (n-C16:1) in the periplasm. Lysophospholipase L1 (2-acylglycerophosphoglycerol, n-C16:1) (periplasm), no gene assigned.
- H2O + Phosphatidylglycerophosphate (dioctadecanoyl, n-C18:0) → Phosphatidylglycerol (dioctadecanoyl, n-C18:0) + Phosphate in the periplasm. Phosphatidylglycerol phosphate phosphatase (periplasm, n-C18:0) (EC 3.1.3.27), no gene assigned.
- H2O + Phosphatidylglycerol (dioctadecanoyl, n-C18:0) → 2-Acyl-sn-glycero-3-phosphoglycerol (n-C18:0) + H+ + Octadecanoate (n-C18:0) in the periplasm. Phospholipase A1 (phosphatidylglycerol, n-C18:0) (periplasm), encoded by ABU_RS04310 [WP_012012591_1].
- H2O + Phosphatidylglycerol (dioctadecanoyl, n-C18:0) → 1-Acyl-sn-glycero-3-phosphoglycerol (n-C18:0) + H+ + Octadecanoate (n-C18:0) in the periplasm. Phospholipase A2 (phosphatidylglycerol, n-C18:0) (periplasm), encoded by ABU_RS04310 [WP_012012591_1].
- 1-Acyl-sn-glycero-3-phosphoglycerol (n-C18:0) + H2O → Glycerophosphoglycerol + H+ + Octadecanoate (n-C18:0) in the periplasm. Lysophospholipase L1 (2-acylglycerophosphoglycerol, n-C18:0) (periplasm), no gene assigned.
- H2O + Phosphatidylglycerophosphate (dioctadec-11-enoyl, n-C18:1) → Phosphatidylglycerol (dioctadec-11-enoyl, n-C18:1) + Phosphate in the periplasm. Phosphatidylglycerol phosphate phosphatase (periplasm, n-C18:1) (EC 3.1.3.27), no gene assigned.
- H2O + Phosphatidylglycerol (dioctadec-11-enoyl, n-C18:1) → 2-Acyl-sn-glycero-3-phosphoglycerol (n-C18:1) + H+ + Octadecenoate (n-C18:1) in the periplasm. Phospholipase A1 (phosphatidylglycerol, n-C18:1) (periplasm), encoded by ABU_RS04310 [WP_012012591_1].
- H2O + Phosphatidylglycerol (dioctadec-11-enoyl, n-C18:1) → 1-Acyl-sn-glycero-3-phosphoglycerol (n-C18:1) + H+ + Octadecenoate (n-C18:1) in the periplasm. Phospholipase A2 (phosphatidylglycerol, n-C18:1) (periplasm), encoded by ABU_RS04310 [WP_012012591_1].
- 1-Acyl-sn-glycero-3-phosphoglycerol (n-C18:1) + H2O → Glycerophosphoglycerol + H+ + Octadecenoate (n-C18:1) in the periplasm. Lysophospholipase L1 (2-acylglycerophosphoglycerol, n-C18:1) (periplasm), no gene assigned.
- H2O + 1,2-didodecanoyl-sn-glycerol 3-phosphate → 2-dodecanoyl-sn-glycerol 3-phosphate + Dodecanoate (n-C12:0) in the periplasm. Phospholipase A1 (phosphatidate, n-C12:0) (periplasm) (EC 3.1.1.32), encoded by ABU_RS04310 [WP_012012591_1].
- H2O + 1,2-ditetradecanoyl-sn-glycerol 3-phosphate → 2-tetradecanoyl-sn-glycerol 3-phosphate + Tetradecanoate (n-C14:0) in the periplasm. Phospholipase A1 (phosphatidate, n-C14:0) (periplasm) (EC 3.1.1.32), encoded by ABU_RS04310 [WP_012012591_1].
- H2O + 1,2-ditetradec-7-enoyl-sn-glycerol 3-phosphate → 2-tetradec-7-enoyl-sn-glycerol 3-phosphate + Tetradecenoate (n-C14:1) in the periplasm. Phospholipase A1 (phosphatidate, n-C14:1) (periplasm) (EC 3.1.1.32), encoded by ABU_RS04310 [WP_012012591_1].
- H2O + 1,2-dihexadec-9-enoyl-sn-glycerol 3-phosphate → 2-hexadec-9-enoyl-sn-glycerol 3-phosphate + Hexadecenoate (n-C16:1) in the periplasm. Phospholipase A1 (phosphatidate, n-C16:1) (periplasm), encoded by ABU_RS04310 [WP_012012591_1].
- H2O + Phosphatidylethanolamine (didodecanoyl, n-C12:0) → 2-Acyl-sn-glycero-3-phosphoethanolamine (n-C12:0) + Dodecanoate (n-C12:0) + H+ in the periplasm. Phospholipase A1 (phosphatidylethanolamine, n-C12:0) (periplasm), encoded by ABU_RS04310 [WP_012012591_1].
- H2O + Phosphatidylethanolamine (ditetradecanoyl, n-C14:0) → 2-Acyl-sn-glycero-3-phosphoethanolamine (n-C14:0) + H+ + Tetradecanoate (n-C14:0) in the periplasm. Phospholipase A1 (phosphatidylethanolamine, n-C14:0) (periplasm), encoded by ABU_RS04310 [WP_012012591_1].
- H2O + Phosphatidylethanolamine (ditetradec-7-enoyl, n-C14:1) → 2-Acyl-sn-glycero-3-phosphoethanolamine (n-C14:1) + H+ + Tetradecenoate (n-C14:1) in the periplasm. Phospholipase A1 (phosphatidylethanolamine, n-C14:1) (periplasm), encoded by ABU_RS04310 [WP_012012591_1].
- H2O + Phosphatidylethanolamine (dihexadecanoyl, n-C16:0) → 2-Acyl-sn-glycero-3-phosphoethanolamine (n-C16:0) + H+ + Hexadecanoate (n-C16:0) in the periplasm. Phospholipase A1 (phosphatidylethanolamine, n-C16:0) (periplasm) (EC 3.1.1.32), encoded by ABU_RS04310 [WP_012012591_1].
- H2O + Phosphatidylethanolamine (dihexadec-9enoyl, n-C16:1) → 2-Acyl-sn-glycero-3-phosphoethanolamine (n-C16:1) + H+ + Hexadecenoate (n-C16:1) in the periplasm. Phospholipase A1 (phosphatidylethanolamine, n-C16:1) (periplasm), encoded by ABU_RS04310 [WP_012012591_1].
- H2O + Phosphatidylethanolamine (dioctadecanoyl, n-C18:0) → 2-Acyl-sn-glycero-3-phosphoethanolamine (n-C18:0) + H+ + Octadecanoate (n-C18:0) in the periplasm. Phospholipase A1 (phosphatidylethanolamine, n-C18:0) (periplasm) (EC 3.1.1.32), encoded by ABU_RS04310 [WP_012012591_1].
- H2O + Phosphatidylethanolamine (dioctadec-11-enoyl, n-C18:1) → 2-Acyl-sn-glycero-3-phosphoethanolamine (n-C18:1) + H+ + Octadecenoate (n-C18:1) in the periplasm. Phospholipase A1 (phosphatidylethanolamine, n-C18:1) (periplasm), encoded by ABU_RS04310 [WP_012012591_1].
- H2O + Phosphatidylglycerol (didodecanoyl, n-C12:0) → 2-Acyl-sn-glycero-3-phosphoglycerol (n-C12:0) + Dodecanoate (n-C12:0) + H+ in the periplasm. Phospholipase A1 (phosphatidylglycerol, n-C12:0) (periplasm), encoded by ABU_RS04310 [WP_012012591_1].
- H2O + Phosphatidylglycerol (ditetradec-7-enoyl, n-C14:1) → 2-Acyl-sn-glycero-3-phosphoglycerol (n-C14:1) + H+ + Tetradecenoate (n-C14:1) in the periplasm. Phospholipase A1 (phosphatidylglycerol, n-C14:1) (periplasm), encoded by ABU_RS04310 [WP_012012591_1].
- H2O + 1,2-dihexadecanoyl-sn-glycerol 3-phosphate → 1-hexadecanoyl-sn-glycerol 3-phosphate + H+ + Hexadecanoate (n-C16:0) in the periplasm. Phospholipase A2 (phosphatidate, n-C16:0) (periplasm) (EC 3.1.1.4), encoded by ABU_RS04310 [WP_012012591_1].
- 1-hexadecanoyl-sn-glycerol 3-phosphate + H2O → Glycerol 3-phosphate + H+ + Hexadecanoate (n-C16:0) in the periplasm. Lysophospholipase L1 (2-acylglycerophosphotidate, n-C16:0) (periplasm) (EC 3.1.1.5), no gene assigned.
- H2O + 1,2-dioctadecanoyl-sn-glycerol 3-phosphate → 1-octadecanoyl-sn-glycerol 3-phosphate + H+ + Octadecanoate (n-C18:0) in the periplasm. Phospholipase A2 (phosphatidate, n-C18:0) (periplasm) (EC 3.1.1.4), encoded by ABU_RS04310 [WP_012012591_1].
- 1-octadecanoyl-sn-glycerol 3-phosphate + H2O → Glycerol 3-phosphate + H+ + Octadecanoate (n-C18:0) in the periplasm. Lysophospholipase L1 (2-acylglycerophosphotidate, n-C18:0) (periplasm) (EC 3.1.1.5), no gene assigned.
- H2O + 1,2-dioctadec-11-enoyl-sn-glycerol 3-phosphate → 1-octadec-11-enoyl-sn-glycerol 3-phosphate + H+ + Octadecenoate (n-C18:1) in the periplasm. Phospholipase A2 (phosphatidate, n-C18:1) (periplasm), encoded by ABU_RS04310 [WP_012012591_1].
- 1-octadec-11-enoyl-sn-glycerol 3-phosphate + H2O → Glycerol 3-phosphate + H+ + Octadecenoate (n-C18:1) in the periplasm. Lysophospholipase L1 (2-acylglycerophosphotidate, n-C18:1) (periplasm), no gene assigned.

Genes: ABU_RS00970, plsX, ABU_RS00965, plsY, ABU_RS09095, ABU_RS10170, ABU_RS00960, lhgO, ABU_RS00145, ABU_RS04310

Subsystem: Glycerophospholipid metabolism